Transport [c, e] in Saccharomyces cerevisiae S288C
Subsystem of Model Exported from COBRA Toolbox (hongzhonglu/yeast_GEM_multi_omics_analysis), a genome-scale metabolic model of Saccharomyces cerevisiae S288C. It holds 204 reactions and 88 genes.

reaction | equation | compartment | EC | gene rule | PMID
(R,R)-butanediol transport | (R,R)-2,3-butanediol (s_0035) <-> (R,R)-2,3-butanediol (s_0036) | cytoplasm | - | - | -
2-methylbutyl transport | 2-methylbutyl acetate (s_0172) -> 2-methylbutyl acetate (s_0173) | cytoplasm | - | - | -
4-aminobutyrate transport | gamma-aminobutyrate (s_0736) + H+ (s_0796) -> gamma-aminobutyrate (s_0734) + H+ (s_0794) | cytoplasm | - | UGA4 or PUT4 | -
5-formyltetrahydrofolic acid transport | 5-formyltetrahydrofolic acid (s_0320) <-> 5-formyltetrahydrofolic acid (s_0319) | cytoplasm | - | - | -
acetic ester transport | ethyl acetate (s_0685) -> ethyl acetate (s_0686) | cytoplasm | - | - | -
adenine transport | adenine (s_0384) + H+ (s_0796) -> adenine (s_0383) + H+ (s_0794) | cytoplasm | - | FCY2 or FCY21 or FCY22 | -
ammonia transport | ammonium (s_0420) <-> ammonium (s_0419) | cytoplasm | - | ATO3 or MEP1 or MEP2 or MEP3 | -
cytosine transport | cytosine (s_0546) + H+ (s_0796) -> cytosine (s_0545) + H+ (s_0794) | cytoplasm | - | FCY2 or FCY21 or FCY22 or TPN1 | -
D-fructose transport | D-fructose (s_0554) -> D-fructose (s_0553) | cytoplasm | - | HXT15 or HXT7 or HXT6 or HXT3 or HXT13 or HXT10 or HXT4 or HXT1 or HXT5 or HXT8 or HXT9 or HXT16 or HXT2 or HXT17 or HXT11 | -
D-mannose transport | D-mannose (s_0572) + H+ (s_0796) -> D-mannose (s_0571) + H+ (s_0794) | cytoplasm | - | HXT15 or HXT7 or HXT1 or HXT6 or HXT3 or HXT13 or HXT10 or HXT5 or HXT8 or HXT9 or HXT16 or HXT17 or HXT11 | -
ethanolamine transport | ethanolamine (s_0684) <-> ethanolamine (s_0683) | cytoplasm | - | HNM1 | -
folic acid transport | folate (s_0720) <-> folate (s_0719) | cytoplasm | - | - | -
glucose transport | D-glucose (s_0565) -> D-glucose (s_0563) | cytoplasm | - | HXT15 or MPH2 or HXT7 or HXT6 or HXT3 or STL1 or HXT13 or HXT10 or HXT4 or HXT1 or HXT5 or HXT8 or HXT9 or HXT16 or MPH3 or GAL2 or HXT2 or HXT17 or HXT11 or CIN10 | -
glycine transport | H+ (s_0796) + L-glycine (s_1004) <-> H+ (s_0794) + L-glycine (s_1003) | cytoplasm | - | AGP1 or GAP1 or TAT2 or PUT4 or DIP5 | -
guanine transport | guanine (s_0788) + H+ (s_0796) <-> guanine (s_0787) + H+ (s_0794) | cytoplasm | - | FCY2 or FCY21 or FCY22 | -
inositol transport | H+ (s_0796) + myo-inositol (s_1154) -> H+ (s_0794) + myo-inositol (s_1153) | cytoplasm | - | ITR1 or ITR2 | -
iron (II) transport | iron(2+) (s_0925) -> iron(2+) (s_0924) | cytoplasm | - | FET4 or FET3 | -
isoamyl acetate transport | isoamyl acetate (s_0927) -> isoamyl acetate (s_0928) | cytoplasm | - | - | -
isobutyl acetate transport | isobutyl acetate (s_0935) -> isobutyl acetate (s_0936) | cytoplasm | - | - | -
L-alanine transport | H+ (s_0796) + L-alanine (s_0956) <-> H+ (s_0794) + L-alanine (s_0955) | cytoplasm | - | AGP1 or GAP1 or PUT4 or DIP5 | -
L-asparagine transport | H+ (s_0796) + L-asparagine (s_0970) <-> H+ (s_0794) + L-asparagine (s_0969) | cytoplasm | - | AGP1 or GNP1 or GAP1 or DIP5 | -
L-aspartate transport | H+ (s_0796) + L-aspartate (s_0974) <-> H+ (s_0794) + L-aspartate (s_0973) | cytoplasm | - | AGP3 or GAP1 or DIP5 | -
L-carnitine transport | (R)-carnitine (s_0022) <-> (R)-carnitine (s_0021) | cytoplasm | - | AGP2 | -
L-cystine transport | H+ (s_0796) + L-cysteine (s_0982) <-> H+ (s_0794) + L-cysteine (s_0981) | cytoplasm | - | BAP2 or TAT1 or AGP1 or BAP3 or GNP1 or GAP1 or TAT2 | -
L-glutamate transport | H+ (s_0796) + L-glutamate (s_0992) <-> H+ (s_0794) + L-glutamate (s_0991) | cytoplasm | - | AGP1 or AGP3 or GAP1 or DIP5 | -
L-glutamine transport | H+ (s_0796) + L-glutamine (s_1000) <-> H+ (s_0794) + L-glutamine (s_0999) | cytoplasm | - | AGP1 or GNP1 or GAP1 or DIP5 | -
L-histidine transport | H+ (s_0796) + L-histidine (s_1007) <-> H+ (s_0794) + L-histidine (s_1006) | cytoplasm | - | TAT1 or HIP1 or GAP1 | -
L-isoleucine transport | H+ (s_0796) + L-isoleucine (s_1017) <-> H+ (s_0794) + L-isoleucine (s_1016) | cytoplasm | - | BAP2 or TAT1 or AGP1 or BAP3 or GAP1 | -
L-leucine transport | H+ (s_0796) + L-leucine (s_1022) <-> H+ (s_0794) + L-leucine (s_1021) | cytoplasm | - | BAP2 or TAT1 or AGP1 or BAP3 or GNP1 or GAP1 | -
L-methionine transport | H+ (s_0796) + L-methionine (s_1030) <-> H+ (s_0794) + L-methionine (s_1029) | cytoplasm | - | BAP2 or AGP1 or BAP3 or GNP1 or MUP1 or MUP3 or GAP1 | -
L-phenylalanine transport | H+ (s_0796) + L-phenylalanine (s_1033) <-> H+ (s_0794) + L-phenylalanine (s_1032) | cytoplasm | - | BAP2 or AGP1 or BAP3 or GAP1 or TAT2 | -
L-proline transport | H+ (s_0796) + L-proline (s_1036) <-> H+ (s_0794) + L-proline (s_1035) | cytoplasm | - | GAP1 or PUT4 | -
L-serine transport | H+ (s_0796) + L-serine (s_1041) <-> H+ (s_0794) + L-serine (s_1039) | cytoplasm | - | AGP1 or GNP1 or AGP3 or GAP1 or DIP5 or TMS1 | -
L-threonine transport | H+ (s_0796) + L-threonine (s_1046) <-> H+ (s_0794) + L-threonine (s_1045) | cytoplasm | - | AGP1 or GNP1 or GAP1 | -
L-tryptophan transport | H+ (s_0796) + L-tryptophan (s_1049) <-> H+ (s_0794) + L-tryptophan (s_1048) | cytoplasm | - | BAP2 or TAT1 or BAP3 or GAP1 or TAT2 | -
L-tyrosine transport | H+ (s_0796) + L-tyrosine (s_1052) <-> H+ (s_0794) + L-tyrosine (s_1051) | cytoplasm | - | BAP2 or TAT1 or AGP1 or BAP3 or GAP1 or TAT2 | -
L-valine transport | H+ (s_0796) + L-valine (s_1057) <-> H+ (s_0794) + L-valine (s_1056) | cytoplasm | - | BAP2 or TAT1 or AGP1 or BAP3 or GAP1 | -
phenethyl acetate transport | phenethyl acetate (s_1316) -> phenethyl acetate (s_1317) | cytoplasm | - | - | -
phosphate transport | H+ (s_0796) + phosphate (s_1324) <-> H+ (s_0794) + phosphate (s_1322) | cytoplasm | - | PHO89 or PHO87 or PHO90 or PHO84 or PHO91 | -
potassium transport | H+ (s_0796) + potassium (s_1374) <-> H+ (s_0794) + potassium (s_1373) | cytoplasm | - | NHX1 or TRK1 | -
pyridoxine symport | H+ (s_0796) + pyridoxine (s_1397) <-> H+ (s_0794) + pyridoxine (s_1396) | cytoplasm | - | TPN1 | -
sodium proton antiporter | H+ (s_0796) + sodium (s_1437) <-> H+ (s_0794) + sodium (s_1438) | cytoplasm | - | NHX1 or NHA1 | -
spermine transport | H+ (s_0794) + spermine (s_1443) <-> H+ (s_0796) + spermine (s_1442) | cytoplasm | - | TPO2 or TPO1 or TPO4 or TPO3 | -
sulfate uniport | sulphate (s_1468) -> sulphate (s_1467) | cytoplasm | - | SUL1 or SUL2 | -
taurine transport | taurine (s_1471) <-> taurine (s_1472) | cytoplasm | - | - | -
thiamine transport | H+ (s_0796) + thiamine (s_1490) -> H+ (s_0794) + thiamine (s_1489) | cytoplasm | - | THI7 or NRT1 or THI72 | -
uridine transport | H+ (s_0796) + uridine (s_1557) -> H+ (s_0794) + uridine (s_1556) | cytoplasm | - | FUI1 | -
water diffusion | H2O (s_0805) <-> H2O (s_0803) | cytoplasm | - | AQY2 or AQY1 | -
2-isopropylmalate transport | 2-isopropylmalate (s_0162) <-> 2-isopropylmalate (s_0163) | cytoplasm | - | - | -
2-methyl-1-butanol transport | 2-methylbutanol (s_0169) <-> 2-methylbutanol (s_0170) | cytoplasm | - | - | -
2-methylbutanal transport | 2-methylbutanal (s_0166) <-> 2-methylbutanal (s_0167) | cytoplasm | - | - | -
2-methylpropanal transport | isobutyraldehyde (s_0937) <-> isobutyraldehyde (s_0938) | cytoplasm | - | - | -
2-phenylethanol transport | 2-phenylethanol (s_0186) <-> 2-phenylethanol (s_0185) | cytoplasm | - | - | -
3-methyl-oxopentanoate trasport | (S)-3-methyl-2-oxopentanoate (s_0058) <-> (S)-3-methyl-2-oxopentanoate (s_0056) | cytoplasm | - | - | -
3-methylbutanal transport | 3-methylbutanal (s_0234) <-> 3-methylbutanal (s_0235) | cytoplasm | - | - | -
4-aminobenzoate transport | 4-aminobenzoate (s_0271) <-> 4-aminobenzoate (s_0272) | cytoplasm | - | - | -
7,8-diaminononanoate transport | 7,8-diaminononanoate (s_0342) <-> 7,8-diaminononanoate (s_0341) | cytoplasm | - | - | -
acetaldehyde transport | acetaldehyde (s_0360) <-> acetaldehyde (s_0359) | cytoplasm | - | - | -
citrate transport | citrate (s_0523) <-> citrate (s_0522) | cytoplasm | - | - | -
CO2 transport | carbon dioxide (s_0456) <-> carbon dioxide (s_0458) | cytoplasm | - | - | -
D-glucosamine 6-phosphate uniport | alpha-D-glucosamine 6-phosphate (s_0413) <-> alpha-D-glucosamine 6-phosphate (s_0412) | cytoplasm | - | - | -
deoxyadenosine transport | 2'-deoxyadenosine (s_0133) -> 2'-deoxyadenosine (s_0132) | cytoplasm | - | - | -
deoxycytidine transport | deoxycytidine (s_0611) -> deoxycytidine (s_0610) | cytoplasm | - | - | -
deoxyguanosine transport | 2'-deoxyguanosine (s_0135) -> 2'-deoxyguanosine (s_0134) | cytoplasm | - | - | -
deoxyinosine transport | 2'-deoxyinosine (s_0137) -> 2'-deoxyinosine (s_0136) | cytoplasm | - | - | -
deoxyuridine transport | 2'-deoxyuridine (s_0139) -> 2'-deoxyuridine (s_0138) | cytoplasm | - | FUI1 | -
dTTP uniport | dTTP (s_0651) <-> dTTP (s_0650) | cytoplasm | - | - | -
ethanol transport | ethanol (s_0680) <-> ethanol (s_0681) | cytoplasm | - | - | -
myristate (n-C14:0) transport | myristate (s_1163) <-> myristate (s_1161) | cytoplasm | - | - | -
formate transport | fumarate (s_0726) <-> fumarate (s_0725) | cytoplasm | - | - | -
glycoaldehyde transport | glycolaldehyde (s_0776) <-> glycolaldehyde (s_0775) | cytoplasm | - | - | -
guanosine transport | guanosine (s_0791) -> guanosine (s_0790) | cytoplasm | - | - | -
H+ diffusion | H+ (s_0796) -> H+ (s_0794) | cytoplasm | - | - | -
hexadecanoate (n-C16:0) transport | palmitate (s_1288) <-> palmitate (s_1286) | cytoplasm | - | FAT1 | -
hexadecenoate (n-C16:1) transport | palmitoleate (s_1295) <-> palmitoleate (s_1293) | cytoplasm | - | FAT1 | -
hypoxanthine transport | hypoxanthine (s_0844) <-> hypoxanthine (s_0843) | cytoplasm | - | - | -
indole-3-acetaldehyde transport | indol-3-ylacetaldehyde (s_0850) <-> indol-3-ylacetaldehyde (s_0851) | cytoplasm | - | - | -
inosine transport | inosine (s_0857) -> inosine (s_0856) | cytoplasm | - | - | -
isoamyl alcohol transport | isoamylol (s_0929) <-> isoamylol (s_0930) | cytoplasm | - | - | -
isobutyl alcohol transport | isobutanol (s_0932) <-> isobutanol (s_0933) | cytoplasm | - | - | -
L-arabinitol transport | L-arabinitol (s_0962) <-> L-arabinitol (s_0961) | cytoplasm | - | - | -
L-homoserine transport | L-homoserine (s_1015) <-> L-homoserine (s_1014) | cytoplasm | - | - | -
L-malate transport | (S)-malate (s_0067) <-> (S)-malate (s_0066) | cytoplasm | - | - | -
alpha-ketoglutarate/malate transporter | (S)-malate (s_0067) + 2-oxoglutarate (s_0180) <-> (S)-malate (s_0066) + 2-oxoglutarate (s_0181) | cytoplasm | - | - | -
2-oxoglutarate transport | 2-oxoglutarate (s_0181) <-> 2-oxoglutarate (s_0180) | cytoplasm | - | - | -
L-sorbose transport | L-sorbose (s_1044) <-> L-sorbose (s_1043) | cytoplasm | - | HXT15 or HXT7 or HXT6 or HXT3 or HXT13 or HXT10 or HXT4 or HXT5 or HXT8 or HXT9 or HXT16 or HXT17 or HXT11 | -
NMN transport | NMN (s_1225) -> NMN (s_1224) | cytoplasm | - | - | -
O2 transport | oxygen (s_1277) <-> oxygen (s_1275) | cytoplasm | - | - | -
octadecanoate (n-C18:0) transport | stearate (s_1450) <-> stearate (s_1449) | cytoplasm | - | FAT1 | -
oxaloacetate transport | oxaloacetate (s_1271) <-> oxaloacetate (s_1272) | cytoplasm | - | - | -
PAP uniport | adenosine 3',5'-bismonophosphate (s_0391) <-> adenosine 3',5'-bismonophosphate (s_0390) | cytoplasm | - | - | -
phenylacetaldehyde transport | phenylacetaldehyde (s_1318) <-> phenylacetaldehyde (s_1319) | cytoplasm | - | - | -
succinate transport | succinate (s_1459) <-> succinate (s_1458) | cytoplasm | - | - | -
thymidine transport | thymidine (s_1494) <-> thymidine (s_1493) | cytoplasm | - | - | -
tryptophol transport | tryptophol (s_1529) <-> tryptophol (s_1530) | cytoplasm | - | - | -
xanthine transport | 9H-xanthine (s_0358) <-> 9H-xanthine (s_0357) | cytoplasm | - | - | -
xanthosine transport | xanthosine (s_1564) -> xanthosine (s_1563) | cytoplasm | - | - | -
xylitol transport | xylitol (s_1567) <-> xylitol (s_1566) | cytoplasm | - | HXT15 or FPS1 | -
14-demethyllanosterol transport | 14-demethyllanosterol (s_2766) <-> 14-demethyllanosterol (s_0122) | cytoplasm | - | - | -
ergosta-5,7,22,24(28)-tetraen-3beta-ol transport | ergosta-5,7,22,24(28)-tetraen-3beta-ol (s_2768) <-> ergosta-5,7,22,24(28)-tetraen-3beta-ol (s_0662) | cytoplasm | - | - | -
octanoate (n-C8:0) transport | octanoate (s_1250) <-> octanoate (s_1248) | cytoplasm | - | - | -
decanoate (n-C10:0) transport | decanoate (s_0597) <-> decanoate (s_0595) | cytoplasm | - | - | -
laurate (n-C12:0) transport | laurate (s_1067) <-> laurate (s_1065) | cytoplasm | - | FAT1 | -
octadecenoate (n-C18:1) transport | oleate (s_2826) <-> oleate (s_1260) | cytoplasm | - | FAT1 | -
Sodium transport ATPase 5 (EC 3.6.3.7) | ATP + H2O + sodium -> ADP + H+ + phosphate + sodium | cytoplasm | - | ENA5 or ENA2 or ENA1 | -
Broad-range acid phosphatase DET1 (EC 3.1.3.-) (Decreased ergosterol transport protein 1) | ATP + H2O + sterols <-> ADP + H+ + phosphate + sterols | cytoplasm | - | DET1 or YOL075C | -
glycerol 2-phosphate(2-) transport | glycerol 2-phosphate(2-) (s_4063) <-> glycerol 2-phosphate(2-) (s_4062) | cytoplasm | - | - | -
L-Threonine phosphate transport in via proton symport | H+ (s_0796) + O-phospho-L-threonine (s_4065) <-> H+ (s_0794) + O-phospho-L-threonine (s_4064) | cytoplasm | - | - | -
Guanosine transport via proton symport | H+ (s_0796) + guanosine 2'-monophosphate (s_4067) <-> H+ (s_0794) + guanosine 2'-monophosphate (s_4066) | cytoplasm | - | - | -
Guanosine transport via proton symport(for 3'-GMP) | H+ (s_0796) + 3'-GMP (s_4069) <-> H+ (s_0794) + 3'-GMP (s_4068) | cytoplasm | - | - | -
2-Phosphoglycolate transport in/out via proton symport | H+ (s_0796) + 2-phosphoglycolate (s_4070) <-> H+ (s_0794) + 2-phosphoglycolate (s_4071) | cytoplasm | - | - | -
cysteamine S-phosphate transport via proton symport | cysteamine S-phosphate (s_4075) <-> cysteamine S-phosphate (s_4072) | cytoplasm | - | - | -
2-aminobutyrate transport | H+ (s_0796) + 2-aminobutanoate (s_4080) <-> H+ (s_0794) + 2-aminobutanoate (s_4079) | cytoplasm | - | - | -
Uridine 2'-phosphate transport in via proton symport | H+ (s_0796) + uridine 2'-phosphate (s_4082) <-> H+ (s_0794) + uridine 2'-phosphate (s_4081) | cytoplasm | - | - | -
3'-UMP transport in via proton symport | H+ (s_0796) + 3'-UMP (s_4084) <-> H+ (s_0794) + 3'-UMP (s_4083) | cytoplasm | - | - | -
N-phosphocreatine transport | H+ (s_0796) + N-phosphocreatine (s_4090) <-> H+ (s_0794) + N-phosphocreatine (s_4088) | cytoplasm | - | - | -
creatinine transport | H+ (s_0796) + creatinine (s_4091) <-> H+ (s_0794) + creatinine (s_4089) | cytoplasm | - | - | -
L-arginine phosphate transport in/out via proton symport | H+ (s_0796) + N(omega)-phospho-L-arginine (s_4093) <-> H+ (s_0794) + N(omega)-phospho-L-arginine (s_4092) | cytoplasm | - | - | -
Tripolyphosphate transport in via proton symport | H+ (s_0796) + triphosphate (s_4099) <-> H+ (s_0794) + triphosphate (s_4098) | cytoplasm | - | - | -
Cytidine- 2'- Monophosphate transport in via proton symport | H+ (s_0796) + cytidine 2'-phosphate (s_4101) <-> H+ (s_0794) + cytidine 2'-phosphate (s_4100) | cytoplasm | - | - | -
2',3'-Cyclic UMP transport in via proton symport | H+ (s_0796) + 2',3'-cyclic UMP (s_4103) <-> H+ (s_0794) + 2',3'-cyclic UMP (s_4102) | cytoplasm | - | - | -
3-Sulfino-L-alanine transport via proton antiport | H+ (s_0796) + 3-sulfino-L-alanine (s_4105) <-> H+ (s_0794) + 3-sulfino-L-alanine (s_4104) | cytoplasm | - | - | -
3AMP transport via diffusion (extracellular to periplasm) | 3'-AMP (s_4107) <-> 3'-AMP (s_4106) | cytoplasm | - | - | -
Palatinose transport in via proton symport | H+ (s_0796) + 6-O-alpha-D-glucopyranosyl-D-fructofuranose (s_4109) <-> H+ (s_0794) + 6-O-alpha-D-glucopyranosyl-D-fructofuranose (s_4108) | cytoplasm | - | - | -
Acetylcysteine transport via proton symport | H+ (s_0796) + N-acetyl-L-cysteine (s_4111) <-> H+ (s_0794) + N-acetyl-L-cysteine (s_4110) | cytoplasm | - | - | -
etrathionate transport via diffusion | tetrathionate (s_4114) <-> tetrathionate (s_4112) | cytoplasm | - | - | -
5-Dehydro-D-gluconate transport via proton symport | H+ (s_0796) + 5-dehydro-D-gluconate (s_4118) <-> H+ (s_0794) + 5-dehydro-D-gluconate (s_4117) | cytoplasm | - | - | -
2',3'-Cyclic CMP transport in via proton symport | H+ (s_0796) + 2',3'-cyclic CMP (s_4127) <-> H+ (s_0794) + 2',3'-cyclic CMP (s_4126) | cytoplasm | - | - | -
Methanol diffusion | methanol (s_4123) -> methanol (s_4124) | cytoplasm | - | - | -
alpha-Methyl-D-glucoside transport via proton symport | H+ (s_0796) + methyl alpha-D-glucopyranoside (s_4125) <-> H+ (s_0794) + methyl alpha-D-glucopyranoside (s_4122) | cytoplasm | - | - | -
D-tagatose uptake via diffusion | D-tagatose (s_4130) <-> D-tagatose (s_4128) | cytoplasm | - | HXT15 or HXT7 or HXT6 or HXT3 or HXT13 or HXT10 or HXT4 or HXT1 or HXT5 or HXT8 or HXT9 or HXT16 or HXT2 or HXT17 or HXT11 | -
glycerol 1-phosphate transport | glycerol 1-phosphate (s_4049) <-> glycerol 1-phosphate (s_4048) | cytoplasm | - | - | -
D-O-Phosphoserine transport in/out via proton symport | H+ (s_0796) + O-phosphonatooxy-D-serine(2-) (s_4078) <-> H+ (s_0794) + O-phosphonatooxy-D-serine(2-) (s_4077) | cytoplasm | - | - | -
L-Cysteate transport via proton symport | H+ (s_0796) + L-cysteate (s_4139) <-> H+ (s_0794) + L-cysteate (s_4138) | cytoplasm | - | - | -
2-Hydroxyethanesulfonate transport via proton symport | H+ (s_0796) + 2-hydroxyethane-1-sulfonate (s_4116) <-> H+ (s_0794) + 2-hydroxyethane-1-sulfonate (s_4115) | cytoplasm | - | - | -
3-Oxalomalate transport via proton symport | H+ (s_0796) + 3-oxalomalate(3-) (s_4137) <-> H+ (s_0794) + 3-oxalomalate(3-) (s_4136) | cytoplasm | - | - | -
N-Acetylmethionine transport via proton symport | H+ (s_0796) + N(alpha)-acetyl-L-methionine (s_4135) <-> H+ (s_0794) + N(alpha)-acetyl-L-methionine (s_4134) | cytoplasm | - | - | -
Phosphotyrosine transport via proton symport | H+ (s_0796) + O(4)-phospho-L-tyrosine (s_4097) <-> H+ (s_0794) + O(4)-phospho-L-tyrosine (s_4096) | cytoplasm | - | - | -
thymidine 3-monophosphate transport | thymidine 3'-monophosphate (s_4045) <-> thymidine 3'-monophosphate (s_4044) | cytoplasm | - | - | -
thymidine 5-monophosphate transport | thymidine 5'-monophosphate (s_4047) <-> thymidine 5'-monophosphate (s_4046) | cytoplasm | - | - | -
23cGMP transport via diffusion (extracellular to periplasm) | 2',3'-cyclic GMP (s_4095) <-> 2',3'-cyclic GMP (s_4094) | cytoplasm | - | - | -
D-Glycerate 2-phosphate transport in/out via proton symport | H+ (s_0796) + 2-phospho-D-glyceric acid (s_4141) <-> 2-phospho-D-glyceric acid (s_0188) + H+ (s_0794) | cytoplasm | - | - | -
3-Phospho-D-glycerate transport in/out via proton symport | H+ (s_0796) + 3-phosphonato-D-glycerate(3-) (s_4142) <-> 3-phosphonato-D-glycerate(3-) (s_0260) + H+ (s_0794) | cytoplasm | - | - | -
D-glucose 1-phosphate transport via diffusion | D-glucose 1-phosphate (s_4145) <-> D-glucose 1-phosphate (s_0567) | cytoplasm | - | - | -
carbamoyl phosphate nuclear transport via diffusion | carbamoyl phosphate (s_4146) <-> carbamoyl phosphate (s_0455) | cytoplasm | - | - | -
O-Phospho-L-serine transport in via proton symport | H+ (s_0796) + 3-phospho-serine (s_4147) <-> 3-phospho-serine (s_0259) + H+ (s_0794) | cytoplasm | - | - | -
GMP transport via proton symport | H+ (s_0796) + GMP (s_4148) <-> GMP (s_0782) + H+ (s_0794) | cytoplasm | - | - | -
myo-inositol phosphate transport via diffusion (extracellular to periplasm) | myo-inositol hexakisphosphate (s_4149) <-> myo-inositol hexakisphosphate (s_1158) | cytoplasm | - | - | -
D-glucose 6-phosphate transport | D-glucose 6-phosphate (s_4150) <-> D-glucose 6-phosphate (s_0568) | cytoplasm | - | - | -
UMP transport | UMP (s_4151) <-> UMP (s_1545) | cytoplasm | - | - | -
Phosphoenolpyruvate transport in via proton symport | H+ (s_0796) + phosphoenolpyruvate (s_4152) <-> H+ (s_0794) + phosphoenolpyruvate (s_1360) | cytoplasm | - | - | -
Mannose 6-phosphate transport via diffusion (extracellular to periplasm) | D-mannose 6-phosphate (s_4153) <-> D-mannose 6-phosphate (s_0574) | cytoplasm | - | - | -
6-Phospho-D-gluconate transport in/out via proton symport | H+ (s_0796) + 6-phospho-D-gluconate (s_4155) <-> 6-phospho-D-gluconate (s_0340) + H+ (s_0794) | cytoplasm | - | - | -
MAN1P transport in/out via proton symport | H+ (s_0796) + D-mannose 1-phosphate (s_4156) <-> D-mannose 1-phosphate (s_0573) + H+ (s_0794) | cytoplasm | - | - | -
Pyrophosphate transport in via proton symport | 2 H+ (s_0796) + diphosphate (s_4157) <-> diphosphate (s_0633) + 2 H+ (s_0794) | cytoplasm | - | - | -
Choline phosphate intracellular transport | choline phosphate (s_4158) <-> choline phosphate (s_0514) | cytoplasm | - | - | -
thiosulfate transport | thiosulfate (s_4159) <-> thiosulfate (s_4113) | cytoplasm | - | - | -
AMP transport in/out via proton symport | H+ (s_0796) + AMP (s_4160) <-> AMP (s_0423) + H+ (s_0794) | cytoplasm | - | - | -
23cAMP transport via diffusion (extracellular to periplasm) | 2',3'-cyclic AMP (s_4161) <-> 2',3'-cyclic AMP (s_0131) | cytoplasm | - | - | -
Adenosine- 2'-Monophosphate transport in via proton symport | H+ (s_0796) + adenosine 2'-phosphate (s_4162) <-> adenosine 2'-phosphate (s_0389) + H+ (s_0794) | cytoplasm | - | - | -
CMP transport in/out via proton symport | H+ (s_0796) + CMP (s_4163) <-> CMP (s_0526) + H+ (s_0794) | cytoplasm | - | - | -
D-glucosamine transport via diffusion (extracellular to periplasm) | D-Glucosamine (s_4164) <-> D-Glucosamine (s_3953) | cytoplasm | - | - | -
Dihydroxyacetone transport via facilitated diffusion | glycerone (s_4167) <-> glycerone (s_0771) | cytoplasm | - | - | -
N-acetyl-L-glutamate transport | N-acetyl-L-glutamate (s_4172) <-> N-acetyl-L-glutamate (s_4173) | cytoplasm | - | - | -
Lipoamide transport via proton symport | H+ (s_0796) + lipoamide (s_4174) <-> H+ (s_0794) + lipoamide (s_4175) | cytoplasm | - | - | -
L-methionine S-oxide transport via diffusion (extracellular) | L-Methionine S-oxide (s_4176) <-> L-Methionine S-oxide (s_3837) | cytoplasm | - | - | -
Cysteamine transport via proton antiport | H+ (s_0796) + cysteamine (s_4074) <-> H+ (s_0794) + cysteamine (s_4073) | cytoplasm | - | - | -
Ca(2+) transport | H+ (s_0796) + Ca(2+) (s_4199) <-> H+ (s_0794) + Ca(2+) (s_3880) | cytoplasm | - | SMF1 | -
chloride transport | chloride (s_4200) <-> chloride (s_3778) | cytoplasm | - | BOR1 | -
Cu2(+) transport | H+ (s_0796) + Cu2(+) (s_4201) <-> H+ (s_0794) + Cu2(+) (s_4019) | cytoplasm | - | SMF1 | -
Mn(2+) transport | H+ (s_0796) + Mn(2+) (s_4202) <-> H+ (s_0794) + Mn(2+) (s_3801) | cytoplasm | - | ALR1 | -
Zn(2+) transport | H+ (s_0796) + Zn(2+) (s_4203) <-> H+ (s_0794) + Zn(2+) (s_3822) | cytoplasm | - | ZRT1 or ZRT2 | -
Mg(2+) transport | H+ (s_0796) + Mg(2+) (s_4204) <-> H+ (s_0794) + Mg(2+) (s_4013) | cytoplasm | - | HIP1 or ALR1 | -
ethyl hexanoate transport | ethyl hexanoate (s_4221) <-> ethyl hexanoate (s_4226) | cytoplasm | - | - | -
ethyl octanoate transport | ethyl octanoate (s_4222) <-> ethyl octanoate (s_4227) | cytoplasm | - | - | -
ethyl butanoate transport | ethyl butanoate (s_4223) <-> ethyl butanoate (s_4228) | cytoplasm | - | - | -
hexyl acetate transport | hexyl acetate (s_4224) -> hexyl acetate (s_4229) | cytoplasm | - | - | -
ethyl decanoate transport | ethyl decanoate (s_4225) -> ethyl decanoate (s_4230) | cytoplasm | - | - | -
propanal transport, cytosol | propanal (s_4232) <-> propanal (s_4236) | cytoplasm | - | - | -
1-propyl alcohol transport, cytosol | propanol (s_4233) <-> propanol (s_4237) | cytoplasm | - | - | -
methional transport, cytosol | methional (s_4238) <-> methional (s_4242) | cytoplasm | - | - | -
methionol transport, cytosol | methionol (s_4239) <-> methionol (s_4243) | cytoplasm | - | - | -
(4-hydroxyphenyl)acetaldehyde transport, cytosol | (4-hydroxyphenyl)acetaldehyde (s_4244) <-> (4-hydroxyphenyl)acetaldehyde (s_4248) | cytoplasm | - | - | -
tyrosol transport, cytosol | tyrosol (s_4245) <-> tyrosol (s_4249) | cytoplasm | - | - | -
tyrosyl acetate transport | tyrosyl acetate (s_4254) -> tyrosyl acetate (s_4255) | cytoplasm | - | - | -
methionyl acetate transport | methionyl acetate (s_4256) -> methionyl acetate (s_4257) | cytoplasm | - | - | -
propyl acetate transport | propyl acetate (s_4258) -> propyl acetate (s_4259) | cytoplasm | - | - | -
ethyl-(2S)-lactate transport | ethyl (2S)-lactate (s_4271) <-> ethyl (2S)-lactate (s_4270) | cytoplasm | - | - | -
ethyl-(2R)-lactate transport | ethyl (2R)-lactate (s_4273) <-> ethyl (2R)-lactate (s_4272) | cytoplasm | - | - | -
diethyl-succinate transport | diethyl succinate (s_4274) <-> diethyl succinate (s_4275) | cytoplasm | - | - | -
monoethyl-succinate transport | monoethyl succinate (s_4276) <-> monoethyl succinate (s_4277) | cytoplasm | - | - | -
ethyl-benzoate transport | ethyl benzoate (s_4278) <-> ethyl benzoate (s_4279) | cytoplasm | - | - | -
ethyl-pyruvate transport | ethyl pyruvate (s_4280) <-> ethyl pyruvate (s_4281) | cytoplasm | - | - | -
benzyl-acetate transport | benzyl acetate (s_4288) <-> benzyl acetate (s_4289) | cytoplasm | - | - | -
ethyl-isobutyrate transport | ethyl isobutyrate (s_4286) <-> ethyl isobutyrate (s_4287) | cytoplasm | - | - | -
ethyl-2-methylbutyrate transport | ethyl 2-methylbutyrate (s_4283) <-> ethyl 2-methylbutyrate (s_4284) | cytoplasm | - | - | -
choline transport | choline (s_0513) + H+ (s_0796) -> choline (s_0512) + H+ (s_0794) | cytoplasm | - | HNM1 | -
Protein PNS1 (pH nine-sensitive protein 1) | choline (s_0512) <-> choline (s_0513) | cytoplasm | - | PNS1 | -
glycerol transport | glycerol (s_0766) + H+ (s_0796) -> glycerol (s_0765) + H+ (s_0794) | cytoplasm | - | STL1 or GUP1 or GUP2 | -
glycerol transport via channel | glycerol (s_0765) -> glycerol (s_0766) | cytoplasm | - | AQY3 or FPS1 | -
putrescine excretion | putrescine (s_1389) -> putrescine (s_1390) | cytoplasm | - | TPO5 | - Closed in the default model.
putrescine transport | H+ (s_0794) + putrescine (s_1390) <-> H+ (s_0796) + putrescine (s_1389) | cytoplasm | - | TPO1 or TPO4 | -
spermidine excretion | spermidine (s_1439) -> spermidine (s_1440) | cytoplasm | - | TPO5 | - Closed in the default model.
spermidine transport | H+ (s_0794) + spermidine (s_1440) <-> H+ (s_0796) + spermidine (s_1439) | cytoplasm | - | AGP2 or DUR3 or GAP1 or TPO1 or TPO4 or SAM3 | -

Genes: UGA4, PUT4, FCY2, FCY21, FCY22, ATO3, MEP1, MEP2, MEP3, HNM1, TPN1, HXT15, HXT7, HXT6, HXT3, HXT13, HXT10, HXT4, HXT1, HXT5, HXT8, HXT9, HXT16, HXT2, HXT17, HXT11, MPH2, STL1, MPH3, GAL2, CIN10, GUP1, GUP2, AQY3, FPS1, AGP1, GAP1, TAT2, DIP5, ITR1, ITR2, FET4, FET3, GNP1, AGP3, AGP2, BAP2, TAT1, BAP3, HIP1, MUP1, MUP3, TMS1, PHO89, PHO87, PHO90, PHO84, PHO91, NHX1, TRK1, TPO5, TPO1, TPO4, NHA1, DUR3, SAM3, TPO2, TPO3, SUL1, SUL2, THI7, NRT1, THI72, FUI1, AQY2, AQY1, FAT1, ENA5, ENA2, ENA1, DET1, YOL075C, PNS1, SMF1, BOR1, ALR1, ZRT1, ZRT2